One subsystem of Btheta_base (Unsaif/metabolic_modelling_advancements), a genome-scale metabolic model of an organism or community that the file does not name: 17 reactions and 8 genes.
The model file names no subsystems; reactions are grouped by the subsystem or pathway that their identifiers have in BiGG, VMH, KEGG or MetaCyc, so a group may be only a fragment of its pathway.

1. 1,4-alpha-D-glucan transport via diffusion (extracellular to periplasm) irreversible, EC 2.4.1.161
   1,4-alpha-D-glucan [extracellular space] -> 1,4-alpha-D-glucan [periplasm]

2. 3-methylbutanoic acid transport via diffusion (extracellular to periplasm)
   3-Methylbutanoic acid [extracellular space] <-> 3-Methylbutanoic acid [periplasm]
   Genes: NP_810107.1 or NP_812041.1

3. 4-Hydroxybenzoate transport (extracellular)
   4-Hydroxybenzoate [extracellular space] <-> 4-Hydroxybenzoate [periplasm]
   Genes: NP_810107.1 or NP_812041.1

4. Arsenate transporter (extracellular to periplasm)
   Arsenate [extracellular space] <-> Arsenate [periplasm]
   Genes: NP_810107.1 or NP_812041.1

5. Deoxyadenosine transport via diffusion (extracellular to periplasm)
   Deoxyadenosine [extracellular space] <-> Deoxyadenosine [periplasm]

6. Deoxycytidine transport via diffusion (extracellular to periplasm)
   Deoxycytidine [extracellular space] <-> Deoxycytidine [periplasm]

7. Deoxyuridine transport via diffusion (extracellular to periplasm)
   Deoxyuridine [extracellular space] <-> Deoxyuridine [periplasm]

8. Fe-enterobactin transport via ton system (extracellular)
   Fe-enterobactin [extracellular space] + H+ [periplasm] -> H+ [cytosol] + Fe-enterobactin [periplasm]

9. Guanine transport via diffusion (extracellular to periplasm)
   Guanine [extracellular space] <-> Guanine [periplasm]
   Genes: NP_810107.1 or NP_812041.1

10. 4-hydroxyphenylacetate transport via diffusion (extracellular to periplasm)
   4-Hydroxyphenylacetate [extracellular space] <-> 4-Hydroxyphenylacetate [periplasm]
   Genes: NP_813163.1

11. KDO(2)-lipid IV A transport via vector (periplasm to extracellular)
   KDO(2)-lipid IV(A) [periplasm] -> KDO(2)-lipid IV(A) [extracellular space]

12. Salmochelin S4 Fe III transport via ton system extracellular
   H+ [periplasm] + Salmochelin-S4-Fe-III [extracellular space] -> H+ [cytosol] + Salmochelin-S4-Fe-III [periplasm]

13. Toluene  outer membrane porin transport
   Toluene [extracellular space] <-> Toluene [periplasm]
   Genes: NP_810107.1 or NP_812041.1

14. Novobiocin transport via diffusion (extracellular to periplasm)
   Novobiocin [extracellular space] <-> Novobiocin [periplasm]
   Genes: none (spontaneous)

15. Novobiocin transport via TolC system
   H+ [periplasm] + Novobiocin [periplasm] -> H+ [cytosol] + Novobiocin [extracellular space]
   Genes: (NP_809217.1 and NP_809218.1 and NP_809867.1) or (NP_809217.1 and NP_809799.1 and NP_809867.1) or (NP_809218.1 and NP_809867.1 and NP_811706.1)

16. Rifampin transport via diffusion (extracellular to periplasm)
   Rifampin [extracellular space] <-> Rifampin [periplasm]
   Genes: none (spontaneous)

17. Rifampin transport via TolC system
   H+ [periplasm] + Rifampin [periplasm] -> H+ [cytosol] + Rifampin [extracellular space]
   Genes: (NP_809217.1 and NP_809218.1 and NP_809867.1) or (NP_809217.1 and NP_809799.1 and NP_809867.1) or (NP_809218.1 and NP_809867.1 and NP_811706.1)

Genes: NP_810107.1, NP_812041.1, NP_813163.1, NP_809217.1, NP_809218.1, NP_809867.1, NP_809799.1, NP_811706.1

Subsystem: Transport, Outer Membrane